One subsystem of Spirodela_polyrhiza_SEED_model (dengxiao01/model_contorl), a genome-scale metabolic model of Spirodela polyrhiza: 3 reactions and 1 gene.
The model file names no subsystems; reactions are grouped by the subsystem or pathway that their identifiers have in BiGG, VMH, KEGG or MetaCyc, so a group may be only a fragment of its pathway.

- L-Alanine + H+ + Pimeloyl-CoA -> CoA + CO2 + 8-Amino-7-oxononanoate in the cytosol_0. 6 Carboxyhexanoyl CoA L alanine C carboxyhexanoyltransferase decarboxylating (EC 2.3.1.47), encoded by Spipo11G0036500.
- S-Adenosyl-L-methionine + 8-Amino-7-oxononanoate <-> 7-8-Diaminononanoate + S-Adenosyl-4-methylthio-2-oxobutanoate in the mitochondria_0. S-Adenosyl-L-methionine:8-amino-7-oxononanoate aminotransferase (EC 2.6.1.62), encoded by unknown gene.
- ATP + CO2 + 7-8-Diaminononanoate -> ADP + Phosphate + 3 H+ + Dethiobiotin in the mitochondria_0. 7,8-Diaminononanoate:carbon-dioxide cyclo-ligase (EC 6.3.3.3), encoded by unknown gene.

Subsystem: Biotin metabolism